beta-Alanine metabolism in Staphylococcus haemolyticus
Subsystem of 1283.980 (emmamglass/PATHGENN), a genome-scale metabolic model of Staphylococcus haemolyticus. It holds 6 reactions and 9 genes.
The model file names no subsystems; reactions are grouped by the subsystem or pathway that their identifiers have in BiGG, VMH, KEGG or MetaCyc, so a group may be only a fragment of its pathway.
Gene identifiers with a prefix, such as dex:HWD60_13890, appear to be sequence matches in KEGG and can belong to other species.

reaction | equation | compartment | EC | gene rule | PMID
3-Hydroxypropionyl-CoA hydro-lyase | 3-Hydroxypropanoyl-CoA ⇌ Acrylyl-CoA + H2O | cytosol | 4.2.1.116, 4.2.1.17 | dex:HWD60_13890 | -
Propanoyl-Coa:(Acceptor) 2,3-Oxidoreductase | Acrylyl-CoA + FADH2 → FAD + Propionyl-CoA | cytosol | 1.3.99.3 | boz:DBV39_08730 | -
L-Aspartate 1-Carboxy-Lyase (Beta-Alanine-Forming) | L-Aspartate + H+ → beta-Alanine + CO2 | cytosol | 4.1.1.11, 4.1.1.15 | sha:SH0183 | -
Pantoate:Beta-Alanine Ligase (Amp-Forming) | ATP + beta-Alanine + Pantoate → PPi + AMP + 2 H+ + PAN | cytosol | 6.3.2.1 | shh:ShL2_00108 | -
3-aminopropanal:NAD+ oxidoreductase | 3-Aminopropanal + H2O + NAD ⇌ NADH + 2 H+ + beta-Alanine | cytosol | 1.2.1.-, 1.2.1.19, 1.2.1.3 | sha:SH1033 or sha:SH0547 or sha:SH0913 or shh:ShL2_02157 | -
3-Aminopropanoate:2-oxoglutarate aminotransferase | 2-Oxoglutarate + beta-Alanine ⇌ 3-Oxopropanoate + L-Glutamate | cytosol | 2.6.1.19, 2.6.1.55 | shh:ShL2_00362 | -

Genes: dex:HWD60_13890, sha:SH0183, shh:ShL2_00108, boz:DBV39_08730, sha:SH1033, sha:SH0547, sha:SH0913, shh:ShL2_02157, shh:ShL2_00362